Nicotinate and nicotinamide metabolism in an organism or community that the file does not name
Subsystem of bin2_IDBA_re-assembly_contigs.fa_assembly.RAST.mdl (vicru93/Community-scale-metabolic-modelling-in-AD), a genome-scale metabolic model of an organism or community that the file does not name. It holds 10 reactions and 13 genes.
The model file names no subsystems; reactions are grouped by the subsystem or pathway that their identifiers have in BiGG, VMH, KEGG or MetaCyc, so a group may be only a fragment of its pathway.

- H2O + Nicotinamide ribonucleotide <-> NH3 + Nicotinate ribonucleotide in the cytosol. Nicotinamide-D-ribonucleotide amidohydrolase (EC 3.5.1.42), encoded by bin2_IDBA_re-assembly_contigs.fa_assembly.RAST.CDS.2152_mRNA and bin2_IDBA_re-assembly_contigs.fa_assembly.RAST.CDS.2152 and bin2_IDBA_re-assembly_contigs.fa_assembly.RAST.CDS.2265.
- ATP + Nicotinate ribonucleotide <-> PPi + Deamido-NAD in the cytosol. ATP:nicotinamide-nucleotide adenylyltransferase (EC 2.7.7.1, 2.7.7.18), encoded by bin2_IDBA_re-assembly_contigs.fa_assembly.RAST.CDS.2868 and bin2_IDBA_re-assembly_contigs.fa_assembly.RAST.CDS.2868_mRNA.
- H2O + ATP + L-Glutamine + Deamido-NAD -> NAD + PPi + AMP + L-Glutamate + 2 H+ in the cytosol. Deamido-NAD+:L-glutamine amido-ligase (AMP-forming) (EC 6.3.5.1), encoded by bin2_IDBA_re-assembly_contigs.fa_assembly.RAST.CDS.2839.
- ATP + NH3 + Deamido-NAD -> NAD + PPi + AMP + 2 H+ in the cytosol. deamido-NAD+:ammonia ligase (AMP-forming) (EC 6.3.1.5, 6.3.5.1), encoded by bin2_IDBA_re-assembly_contigs.fa_assembly.RAST.CDS.2839.
- PPi + Nicotinate ribonucleotide <-> PRPP + Niacin in the cytosol. Nicotinate D-ribonucleotide:diphosphate phosphoribosyltransferase (EC 2.4.2.11), encoded by bin2_IDBA_re-assembly_contigs.fa_assembly.RAST.CDS.2224 and bin2_IDBA_re-assembly_contigs.fa_assembly.RAST.CDS.2224_mRNA.
- H2O + ATP + PRPP + Niacin -> ADP + Phosphate + PPi + H+ + Nicotinate ribonucleotide in the cytosol. nicotinic acid mononucleotide pyrophosphorylase (EC 2.4.2.11, 6.3.4.21), encoded by bin2_IDBA_re-assembly_contigs.fa_assembly.RAST.CDS.2224 and bin2_IDBA_re-assembly_contigs.fa_assembly.RAST.CDS.2224_mRNA.
- Phosphate + Nicotinate D-ribonucleoside <-> H+ + Niacin + Ribose 1-phosphate in the cytosol. Nicotinate D-ribonucleoside:orthophosphate ribosyltransferase (EC 2.4.2.1), encoded by bin2_IDBA_re-assembly_contigs.fa_assembly.RAST.CDS.3250 and bin2_IDBA_re-assembly_contigs.fa_assembly.RAST.CDS.3250_mRNA and bin2_IDBA_re-assembly_contigs.fa_assembly.RAST.CDS.747.
- Phosphate + N-Ribosylnicotinamide <-> H+ + Nicotinamide + Ribose 1-phosphate in the cytosol. N-Ribosylnicotinamide:orthophosphate ribosyltransferase (EC 2.4.2.1), encoded by (bin2_IDBA_re-assembly_contigs.fa_assembly.RAST.CDS.3250 and bin2_IDBA_re-assembly_contigs.fa_assembly.RAST.CDS.3250_mRNA and bin2_IDBA_re-assembly_contigs.fa_assembly.RAST.CDS.747) or bin2_IDBA_re-assembly_contigs.fa_assembly.RAST.CDS.747.
- ATP + Nicotinamide ribonucleotide -> NAD + PPi in the cytosol. ATP:nicotinamide-nucleotide adenylyltransferase (EC 2.7.7.1, 2.7.7.18), encoded by bin2_IDBA_re-assembly_contigs.fa_assembly.RAST.CDS.2868 and bin2_IDBA_re-assembly_contigs.fa_assembly.RAST.CDS.2868_mRNA.
- ATP + NAD <-> NADP + ADP + H+ in the cytosol. ATP:NAD+ 2'-phosphotransferase (EC 2.7.1.23), encoded by bin2_IDBA_re-assembly_contigs.fa_assembly.RAST.CDS.482 and bin2_IDBA_re-assembly_contigs.fa_assembly.RAST.CDS.482_mRNA.

Genes: bin2_IDBA_re-assembly_contigs.fa_assembly.RAST.CDS.2839, bin2_IDBA_re-assembly_contigs.fa_assembly.RAST.CDS.2152_mRNA, bin2_IDBA_re-assembly_contigs.fa_assembly.RAST.CDS.2152, bin2_IDBA_re-assembly_contigs.fa_assembly.RAST.CDS.2265, bin2_IDBA_re-assembly_contigs.fa_assembly.RAST.CDS.2868, bin2_IDBA_re-assembly_contigs.fa_assembly.RAST.CDS.2868_mRNA, bin2_IDBA_re-assembly_contigs.fa_assembly.RAST.CDS.3250, bin2_IDBA_re-assembly_contigs.fa_assembly.RAST.CDS.3250_mRNA, bin2_IDBA_re-assembly_contigs.fa_assembly.RAST.CDS.747, bin2_IDBA_re-assembly_contigs.fa_assembly.RAST.CDS.2224, bin2_IDBA_re-assembly_contigs.fa_assembly.RAST.CDS.2224_mRNA, bin2_IDBA_re-assembly_contigs.fa_assembly.RAST.CDS.482, bin2_IDBA_re-assembly_contigs.fa_assembly.RAST.CDS.482_mRNA